SRR9274882.asm1 (Gibbons-Lab/2021_microbiome_course_data): Transport, Outer Membrane Porin
Organism: an organism or community that the file does not name
75 reactions and 2 genes.
The model file names no subsystems; reactions are grouped by the subsystem or pathway that their identifiers have in BiGG, VMH, KEGG or MetaCyc, so a group may be only a fragment of its pathway.

1. (R)-Propane-1,2-diol transport via diffusion (extracellular to periplasm) (12PPDRtex)
   (R)-Propane-1,2-diol [extracellular space] <-> (R)-Propane-1,2-diol [periplasm]

2. 3AMP transport via diffusion (extracellular to periplasm) (3AMPtex)
   3 AMP [extracellular space] <-> 3 AMP [periplasm]

3. 3CMP transport via diffusion (extracellular to periplasm) (3CMPtex)
   3 CMP [extracellular space] <-> 3 CMP [periplasm]

4. 3GMP transport via diffusion (extracellular to periplasm) (3GMPtex)
   Guanosine 3 phosphate [extracellular space] <-> Guanosine 3 phosphate [periplasm]

5. 3UMP transport via diffusion (extracellular to periplasm) (3UMPtex)
   3 UMP [extracellular space] <-> 3 UMP [periplasm]

6. 5-Dehydro-D-gluconate transport via diffusion (extracellular to periplasm) (5DGLCNtex)
   5-Dehydro-D-gluconate [extracellular space] <-> 5-Dehydro-D-gluconate [periplasm]

7. 4-aminobutyrate transport via diffusion (extracellular to periplasm) (ABUTtex)
   4-Aminobutanoate [extracellular space] <-> 4-Aminobutanoate [periplasm]

8. N-Acetyl-D-glucosamine transport via diffusion (extracellular to periplasm) (ACGAtex)
   N-Acetyl-D-glucosamine [extracellular space] <-> N-Acetyl-D-glucosamine [periplasm]

9. Adenine transport via diffusion (extracellular to periplasm) (ADEtex)
   Adenine [extracellular space] <-> Adenine [periplasm]

10. L-alanine transport via diffusion (extracellular to periplasm) (ALAtex)
   L-Alanine [extracellular space] <-> L-Alanine [periplasm]

11. AMP transport via diffusion (extracellular to periplasm) (AMPtex)
   AMP [extracellular space] <-> AMP [periplasm]

12. GlcNAc-anhMurNAc transport via diffusion (extracellular to periplasm) (ANHGMtex)
   N-Acetyl-D-glucosamine(anhydrous)N-Acetylmuramic acid [extracellular space] <-> N-Acetyl-D-glucosamine(anhydrous)N-Acetylmuramic acid [periplasm]

13. L-arginine transport via diffusion (extracellular to periplasm) (ARGtex)
   L-Arginine [extracellular space] <-> L-Arginine [periplasm]

14. Beta-alanine transport via diffusion (extracellular to periplasm) (BALAtex)
   Beta-Alanine [extracellular space] <-> Beta-Alanine [periplasm]

15. Cadmium (Cd+2) transport via diffusion (extracellular to periplasm) (CD2tex)
   Cadmium [extracellular space] <-> Cadmium [periplasm]

16. Choline transport via diffusion (extracellular to periplasm) (CHLtex)
   Choline [extracellular space] <-> Choline [periplasm]

17. Chitobiose transport via diffusion (extracellular to periplasm) (CHTBStex)
   N,N'-diacetylchitobiose [extracellular space] <-> N,N'-diacetylchitobiose [periplasm]

18. Cellobiose transport transport via diffusion extracellular to periplasm (CLBtex)
   Cellobiose [extracellular space] <-> Cellobiose [periplasm]

19. CMP transport via diffusion (extracellular to periplasm) (CMPtex)
   CMP [extracellular space] <-> CMP [periplasm]

20. CO2 transport via diffusion (extracellular to periplasm) (CO2tex)
   CO2 [extracellular space] <-> CO2 [periplasm]
   Genes: none (spontaneous)

21. L-carnitine transport via diffusion (extracellular to periplasm) (CRNtex)
   L-Carnitine [extracellular space] <-> L-Carnitine [periplasm]

22. D-serine transport via diffusion (extracellular to periplasm) (DSERtex)
   D-Serine [extracellular space] <-> D-Serine [periplasm]

23. Ethanolamine transport via diffusion (extracellular) (ETHAtex)
   Ethanolamine [extracellular space] <-> Ethanolamine [periplasm]

24. Iron (II) transport via diffusion (extracellular to periplasm) (FE2tex)
   Fe2+ [extracellular space] <-> Fe2+ [periplasm]
   Genes: k141_84_54

25. D-glucose 1-phosphate transport via diffusion (G1Ptex)
   D-Glucose 1-phosphate [extracellular space] <-> D-Glucose 1-phosphate [periplasm]

26. Glycero-3-phosphocholine transport via diffusion (extracellular to periplasm) (G3PCtex)
   Sn-Glycero-3-phosphocholine [extracellular space] <-> Sn-Glycero-3-phosphocholine [periplasm]

27. Glycero-3-phosphoethanolamine transport via diffusion (extracellular to periplasm) (G3PEtex)
   Sn-Glycero-3-phosphoethanolamine [extracellular space] <-> Sn-Glycero-3-phosphoethanolamine [periplasm]

28. Glycero-3-phospho-1-inositol transport via diffusion (extracellular to periplasm) (G3PItex)
   Sn-Glycero-3-phospho-1-inositol [extracellular space] <-> Sn-Glycero-3-phospho-1-inositol [periplasm]

29. D-gluconate transport via diffusion (extracellular to periplasm) (GLCNtex)
   D-Gluconate [extracellular space] <-> D-Gluconate [periplasm]

30. L-glutamine transport via diffusion (extracellular to periplasm) (GLNtex)
   L-Glutamine [extracellular space] <-> L-Glutamine [periplasm]

31. Glycine betaine transport via diffusion (extracellular to periplasm) (GLYBtex)
   Glycine betaine [extracellular space] <-> Glycine betaine [periplasm]

32. Glycerol-2-phosphate transport via diffusion (extracellular to periplasm) (GLYC2Ptex)
   Glycerol 2-phosphate [extracellular space] <-> Glycerol 2-phosphate [periplasm]

33. GMP transport via diffusion (extracellular to periplasm) (GMPtex)
   GMP [extracellular space] <-> GMP [periplasm]

34. Guanosine transport via diffusion (extracellular to periplasm) (GSNtex)
   Guanosine [extracellular space] <-> Guanosine [periplasm]

35. H2O transport via diffusion (extracellular to periplasm) (H2Otex)
   H2O [extracellular space] <-> H2O [periplasm]
   Genes: none (spontaneous)

36. L-histidine transport via diffusion (extracellular to periplasm) (HIStex)
   L-Histidine [extracellular space] <-> L-Histidine [periplasm]

37. Hexanoate transport via diffusion (extracellular to periplasm) (HXAtex)
   Hexanoate (n-C6:0) [extracellular space] <-> Hexanoate (n-C6:0) [periplasm]

38. L-idonate transport via diffusion (extracellular to periplasm) (IDONtex)
   L-Idonate [extracellular space] <-> L-Idonate [periplasm]

39. L-isoleucine transport via diffusion (extracellular to periplasm) (ILEtex)
   L-Isoleucine [extracellular space] <-> L-Isoleucine [periplasm]

40. L-alanyl-L-glutamate transport via diffusion (extracellular to periplasm) (LALALGLUtex)
   L-alanine-L-glutamate [extracellular space] <-> L-alanine-L-glutamate [periplasm]

41. L-lysine transport via diffusion (extracellular to periplasm) (LYStex)
   L-Lysine [extracellular space] <-> L-Lysine [periplasm]

42. D-mannose transport via diffusion (extracellular to periplasm) (MANtex)
   D-Mannose [extracellular space] <-> D-Mannose [periplasm]

43. Methanol transport via diffusion (extracellular to periplasm) (MEOHtex)
   Methanol [extracellular space] <-> Methanol [periplasm]
   Genes: none (spontaneous)

44. D-methionine transport via diffusion (extracellular to periplasm) (METDtex)
   D-Methionine [extracellular space] <-> D-Methionine [periplasm]

45. L-methionine transport via diffusion (extracellular to periplasm) (METtex)
   L-Methionine [extracellular space] <-> L-Methionine [periplasm]

46. Magnesium (Mg+2) transport via diffusion (extracellular to periplasm) (MG2tex)
   Magnesium [extracellular space] <-> Magnesium [periplasm]

47. S-methyl-L-methionine transport via diffusion (extracellular to periplasm) (MMETtex)
   S-Methyl-L-methionine [extracellular space] <-> S-Methyl-L-methionine [periplasm]

48. Ammonia transport via diffusion (extracellular to periplasm) (NH4tex)
   Ammonium [extracellular space] <-> Ammonium [periplasm]
   Genes: none (spontaneous)

49. Nitrite transport via diffusion (extracellular to periplasm) (NO2tex)
   Nitrite [extracellular space] <-> Nitrite [periplasm]

50. Nitrate transport via diffusion (extracellular to periplasm) (NO3tex)
   Nitrate [extracellular space] <-> Nitrate [periplasm]

51. Oxygen transport via diffusion (extracellular to periplasm) (O2tex)
   O2 [extracellular space] <-> O2 [periplasm]
   Genes: none (spontaneous)

52. Ornithine transport via diffusion (extracellular to periplasm) (ORNtex)
   Ornithine [extracellular space] <-> Ornithine [periplasm]

53. Phenethylacetaldehyde transport via diffusion (extracellular to periplasm) (PACALDtex)
   Phenylacetaldehyde [extracellular space] <-> Phenylacetaldehyde [periplasm]

54. Phenethylamine transport via diffusion (extracellular to periplasm) (PEAMNtex)
   Phenethylamine [extracellular space] <-> Phenethylamine [periplasm]

55. Propionate transport via diffusion (PPAtex)
   Propionate (n-C3:0) [extracellular space] <-> Propionate (n-C3:0) [periplasm]

56. Phosphonate transport via diffusion (extracellular to periplasm) (PPTtex)
   Phosphonate [extracellular space] <-> Phosphonate [periplasm]

57. L-proline transport via diffusion (extracellular to periplasm) (PROtex)
   L-Proline [extracellular space] <-> L-Proline [periplasm]

58. Phospho-L-serine transport via diffusion (extracellular to periplasm) (PSERtex)
   O-Phospho-L-serine [extracellular space] <-> O-Phospho-L-serine [periplasm]

59. Putrescine transport via diffusion (extracellular to periplasm) (PTRCtex)
   Putrescine [extracellular space] <-> Putrescine [periplasm]

60. Ribose 5-phosphate transport via diffusion (extracellular to periplasm) (R5Ptex)
   Alpha-D-Ribose 5-phosphate [extracellular space] <-> Alpha-D-Ribose 5-phosphate [periplasm]

61. Raffinose transport transport via diffusion extracellular to periplasm (RAFFtex)
   Raffinose [extracellular space] <-> Raffinose [periplasm]

62. Selenate transport via diffusion (extracellular to periplasm) (SELtex)
   Selenate [extracellular space] <-> Selenate [periplasm]

63. Shikimate transport via diffusion (extracellular to periplasm) (SKMtex)
   Shikimate [extracellular space] <-> Shikimate [periplasm]

64. Selenite transport via diffusion (extracellular to periplasm) (SLNTtex)
   Selenite [extracellular space] <-> Selenite [periplasm]

65. Sulfate transport via diffusion (extracellular to periplasm) (SO4tex)
   Sulfate [extracellular space] <-> Sulfate [periplasm]

66. Sucrose transport transport via diffusion (extracellular to periplasm) (SUCRtex)
   Sucrose [extracellular space] <-> Sucrose [periplasm]

67. Sucrose transport via permease (SUCtpp)
   Sucrose [periplasm] -> Sucrose [cytosol]
   Genes: k141_44_285

68. Phospho-L-threonine transport via diffusion (extracellular to periplasm) (THRPtex)
   L-Threonine O-3-phosphate [extracellular space] <-> L-Threonine O-3-phosphate [periplasm]

69. Trehalose transport via diffusion (extracellular to periplasm) (TREtex)
   Trehalose [extracellular space] <-> Trehalose [periplasm]

70. UMP transport via diffusion (extracellular to periplasm) (UMPtex)
   UMP [extracellular space] <-> UMP [periplasm]

71. Uric acid transport (URATEtex)
   Urate [extracellular space] <-> Urate [periplasm]

72. Uracil transport via diffusion (extracellular to periplasm) (URAtex)
   Uracil [extracellular space] <-> Uracil [periplasm]

73. L-valine transport via diffusion (extracellular to periplasm) (VALtex)
   L-Valine [extracellular space] <-> L-Valine [periplasm]

74. Xanthine transport via diffusion (extracellular to periplasm) (XANtex)
   Xanthine [extracellular space] <-> Xanthine [periplasm]

75. D-xylose transport via diffusion (extracellular to periplasm) (XYLtex)
   D-Xylose [extracellular space] <-> D-Xylose [periplasm]